Citric acid cycle in Escherichia coli MP021017 5
Subsystem of AGORA2 Escherichia coli MP021017 5, a genome-scale metabolic model of Escherichia coli MP021017 5, version 2.01. It holds 26 reactions and 42 genes.

- Citrate ⇌ cis-Aconitate + Water in the cytosol. aconitase (half-reaction A, Citrate hydro-lyase) (EC 4.2.1.3), encoded by ECMP0210175_RS00800 or (ECMP0210175_RS07140 and (WP_001687471.1 or ECMP0210175_RS07140)). MetaNetX MNXR443.
- cis-Aconitate + Water ⇌ Isocitrate in the cytosol. aconitase (half-reaction B, Isocitrate hydro-lyase) (EC 4.2.1.3), encoded by ECMP0210175_RS00800 or ((ECMP0210175_RS07140 or WP_001687471.1) and ECMP0210175_RS07140). MetaNetX MNXR30609.
- Isocitrate + Nicotinamide adenine dinucleotide → 2-Oxoglutarate + Carbon dioxide + Nicotinamide adenine dinucleotide - reduced in the cytosol. isocitrate dehydrogenase NAD irreversible, no gene assigned.
- 2-Oxoglutarate + proton + Thiamine diphosphate → 3-Carboxy-1-hydroxypropyl-ThPP + Carbon dioxide in the cytosol. 2-oxoglutarate dehydrogenase (EC 1.2.4.2), encoded by 1116061.3.152_13.peg or 1116061.3.675_11.peg or 1116061.3.676_12.peg. MetaNetX MNXR70375.
- 3-Carboxy-1-hydroxypropyl-ThPP + lipoamide ⇌ S-Succinyldihydrolipoamide + Thiamine diphosphate in the cytosol. 3-Carboxy-1-hydroxypropyl-ThPP:lipoamide (EC 1.2.4.2), encoded by 1116061.3.152_13.peg or 1116061.3.675_11.peg or 1116061.3.676_12.peg. MetaNetX MNXR79613.
- Isocitrate + Nicotinamide adenine dinucleotide phosphate → 2-Oxoglutarate + Carbon dioxide + Nicotinamide adenine dinucleotide phosphate - reduced in the cytosol. Isocitrate Dehydrogenase (NADP) (EC 1.1.1.42), encoded by 1116061.3.1298_7.peg.
- Isocitrate → glyoxylate + Succinate in the cytosol. Isocitrate lyase (EC 4.1.3.1), encoded by 1116061.3.4502_41.peg. MetaNetX MNXR31733.
- Flavin adenine dinucleotide oxidized + Succinate → Flavin adenine dinucleotide reduced + Fumarate in the cytosol. succinate dehydrogenase, no gene assigned.
- Fumarate + Menaquinol 8 → Menaquinone 8 + Succinate in the cytosol. fumarate reductase (EC 1.3.99.1), encoded by 1116061.3.4656_26.peg or 1116061.3.4657_24.peg. MetaNetX MNXR26704.
- L-malate + Menaquinone 8 → Menaquinol 8 + Oxaloacetate in the cytosol. Malate dehydrogenase (menaquinone 8 as acceptor) (EC 1.1.5.4), encoded by 1116061.3.2505_40.peg. MetaNetX MNXR26688.
- L-malate + Nicotinamide adenine dinucleotide ⇌ proton + Nicotinamide adenine dinucleotide - reduced + Oxaloacetate in the cytosol. Malate Dehydrogenase (EC 1.1.1.299, 1.1.1.37), encoded by 1116061.3.3643_38.peg or 1116061.3.857_38.peg. Rhea 21435; KEGG R00342; MetaNetX MNXR101439.
- ITP(3-) + Oxaloacetate → Carbon dioxide + IDP(3-) + Phosphoenolpyruvate in the cytosol. ITP oxaloacetate carboxy lyase adding ITP phosphoenolpyruvate forming, irreversible, encoded by WP_001411717.1 or ECMP0210175_RS20375.
- Citrate + Coenzyme A + proton ⇌ Acetyl-CoA + Water + Oxaloacetate in the cytosol. Oxaloacetate synthase, reversible (EC 2.3.3.1, 2.3.3.3, 4.1.3.7), encoded by 1116061.3.669.peg. MetaNetX MNXR1298.
- ATP + Oxaloacetate → ADP + Carbon dioxide + Phosphoenolpyruvate in the cytosol. phosphoenolpyruvate carboxykinase (EC 4.1.1.49), encoded by ECMP0210175_RS19120.
- Menaquinone 8 + Succinate → Fumarate + Menaquinol 8 in the cytosol. succinate dehydrogenase (irreversible) (menaquinone8), encoded by 1116061.3.4711_27.peg or 1116061.3.670_29.peg or 1116061.3.671_33.peg.
- 2-Demethylmenaquinol 8 + Fumarate → 2-Demethylmenaquinone 8 + Succinate in the cytosol. fumarate reductase (EC 1.3.99.1), encoded by 1116061.3.4656_26.peg or 1116061.3.4657_24.peg. MetaNetX MNXR69006.
- Ubiquinone-8 + Succinate → Fumarate + Ubiquinol-8 in the cytosol. succinate dehydrogenase (irreversible) (EC 1.3.5.2), encoded by 1116061.3.4711_27.peg or 1116061.3.670_29.peg or 1116061.3.671_33.peg. MetaNetX MNXR69008.
- Fumarate + Ubiquinol-8 → Ubiquinone-8 + Succinate in the cytosol. fumarate reductase (EC 1.3.99.1), no gene assigned.
- ATP + Coenzyme A + Succinate ⇌ ADP + hydrogenphosphate + Succinyl-CoA in the cytosol. succinyl-CoA synthetase (ADP-forming) (EC 6.2.1.5), encoded by 1116061.3.677_21.peg or 1116061.3.678_20.peg. MetaNetX MNXR4958.
- dihydrolipoamide + Succinyl-CoA → S-Succinyldihydrolipoamide + Coenzyme A in the cytosol. succinyl-CoA:enzyme N6-(dihydrolipoyl)lysine S-succinyltransferase, irreversible, encoded by 1116061.3.152_13.peg or 1116061.3.675_11.peg or 1116061.3.676_12.peg.
- Fumarate + Water ⇌ L-malate in the cytosol. Fumarase (EC 4.2.1.2), encoded by 1116061.3.1794_36.peg or 1116061.3.1795_34.peg or 1116061.3.4624_34.peg or 1116061.3.4642_36.peg or 1116061.3.4934_35.peg. Rhea 12463; KEGG R01082; MetaNetX MNXR99705.
- Flavin adenine dinucleotide oxidized + L-malate → Flavin adenine dinucleotide reduced + Oxaloacetate in the cytosol. (S)-Malate:FAD oxidoreductase, irreversible, encoded by WP_001687756.1 or ECMP0210175_RS12620.
- L-malate + Ubiquinone-8 → Oxaloacetate + Ubiquinol-8 in the cytosol. Malate dehydrogenase (ubiquinone 8 as acceptor) (EC 1.1.5.4), encoded by 1116061.3.2505_40.peg. MetaNetX MNXR69427.
- L-malate + Nicotinamide adenine dinucleotide → Carbon dioxide + Nicotinamide adenine dinucleotide - reduced + Pyruvate in the cytosol. malic enzyme (NAD) (EC 1.1.1.38), encoded by WP_000433465.1 or ECMP0210175_RS08115. MetaNetX MNXR3470.
- Citrate → Acetate + Oxaloacetate in the cytosol. Citrate Lyase (EC 4.1.3.6), encoded by ECMP0210175_RS02755 or ECMP0210175_RS02750 or ECMP0210175_RS02760. Rhea 10763; KEGG R00362; MetaNetX MNXR96731.
- Flavin adenine dinucleotide reduced + Ubiquinone-8 ⇌ Flavin adenine dinucleotide oxidized + Ubiquinol-8 in the cytosol. succinate dehyrdogenase (EC 1.3.99.1), encoded by ((ECMP0210175_RS23250 or ECMP0210175_RS03300) and (WP_000775540.1 or ECMP0210175_RS03295 or ECMP0210175_RS23255 or ECMP0210175_RS23530)) or ECMP0210175_RS03285 or ECMP0210175_RS03290. MetaNetX MNXR84240.

Genes: 1116061.3.152_13.peg, 1116061.3.675_11.peg, 1116061.3.676_12.peg, ECMP0210175_RS00800, ECMP0210175_RS07140, WP_001687471.1, ECMP0210175_RS02755, ECMP0210175_RS02750, ECMP0210175_RS02760, 1116061.3.4656_26.peg, 1116061.3.4657_24.peg, 1116061.3.1794_36.peg, 1116061.3.1795_34.peg, 1116061.3.4624_34.peg, 1116061.3.4642_36.peg, 1116061.3.4934_35.peg, 1116061.3.1298_7.peg, 1116061.3.4502_41.peg, WP_001687756.1, ECMP0210175_RS12620, 1116061.3.3643_38.peg, 1116061.3.857_38.peg, 1116061.3.2505_40.peg, WP_000433465.1, ECMP0210175_RS08115, WP_001411717.1, ECMP0210175_RS20375, 1116061.3.669.peg, ECMP0210175_RS19120, ECMP0210175_RS23250, ECMP0210175_RS03300, WP_000775540.1, ECMP0210175_RS03295, ECMP0210175_RS23255, ECMP0210175_RS23530, ECMP0210175_RS03285, ECMP0210175_RS03290, 1116061.3.4711_27.peg, 1116061.3.670_29.peg, 1116061.3.671_33.peg, 1116061.3.677_21.peg, 1116061.3.678_20.peg